Murein Biosynthesis in an organism or community that the file does not name
Subsystem of SRR9205753.asm1 (Gibbons-Lab/2021_microbiome_course_data), a genome-scale metabolic model of an organism or community that the file does not name. It holds 16 reactions and 9 genes.
The model file names no subsystems; reactions are grouped by the subsystem or pathway that their identifiers have in BiGG, VMH, KEGG or MetaCyc, so a group may be only a fragment of its pathway.

1. N-Acetylneuraminate pyruvate-lyase (ACNPLYS), EC 2.5.1.56
   N-Acetyl-D-mannosamine + H2O + Phosphoenolpyruvate <-> N-Acetylneuraminate + Phosphate  (cytosol)
   Rhea 19273, 19274; KEGG R01804; MetaNetX MNXR95297

2. Murein polymerizing transglycosylase (MPTG)
   2 Undecaprenyl-diphospho-N-acetylmuramoyl-(N-acetylglucosamine)-L-ala-D-glu-meso-2,6-diaminopimeloyl-D-ala-D-ala [cytosol] -> 2 H+ [cytosol] + Two linked disacharide pentapeptide murein units (uncrosslinked, middle of chain) [periplasm] + 2 Undecaprenyl diphosphate [cytosol]
   Genes: k141_113_324 or k141_117_241 or k141_124_107 or k141_31_101 or (k141_113_324 and k141_124_107) or (k141_117_241 and k141_124_107) or (k141_124_107 and k141_31_101)
   MetaNetX MNXR143249

3. Murein crosslinking transpeptidase 1A:(A2pm->D-ala) (periplasm) (MCTP1App)
   Two linked disacharide pentapeptide murein units (uncrosslinked, middle of chain) -> D-Alanine + Two disacharide linked murein units, pentapeptide crosslinked tetrapeptide (A2pm->D-ala) (middle of chain)  (periplasm)
   Genes: k141_113_324 or k141_117_241 or k141_124_111 or k141_76_1
   MetaNetX MNXR101426

4. Murein D,D-carboxypeptidase (murein5px4p) (periplasm) (MDDCP1pp), EC 3.4.16.4
   H2O + Two disacharide linked murein units, pentapeptide crosslinked tetrapeptide (A2pm->D-ala) (middle of chain) -> D-Alanine + Two disacharide linked murein units, tetrapeptide corsslinked tetrapeptide (A2pm->D-ala) (middle of chain)  (periplasm)
   Genes: k141_121_204
   MetaNetX MNXR143206

5. Murein L,D-carboxypeptidase (murein5px4p) (periplasm) (MLDCP1App), EC 3.4.17.13
   H2O + Two disacharide linked murein units, pentapeptide crosslinked tetrapeptide (A2pm->D-ala) (middle of chain) -> D-Alanyl-D-alanine + Two disacharide linked murein units, tripeptide crosslinked tetrapeptide (A2pm->D-ala) (middle of chain)  (periplasm)
   Genes: k141_93_34
   MetaNetX MNXR143237

6. Murein crosslinking transpeptidase 1B:(A2pm->A2pm) (periplasm) (MCTP1Bpp)
   Two linked disacharide pentapeptide murein units (uncrosslinked, middle of chain) -> D-Alanyl-D-alanine + Two disacharide linked murein units, pentapeptide corsslinked tripeptide (A2pm->A2pm) (middle of chain)  (periplasm)
   Genes: k141_113_324 or k141_117_241 or k141_76_1 or k141_93_34
   MetaNetX MNXR143204

7. Murein L,D-carboxypeptidase (murein5px3p) (periplasm) (MLDCP3App), EC 3.4.17.13
   H2O + Two disacharide linked murein units, pentapeptide corsslinked tripeptide (A2pm->A2pm) (middle of chain) -> D-Alanyl-D-alanine + Two disacharide linked murein units, tripeptide crosslinked tripeptide (A2pm->A2pm) (middle of chain)  (periplasm)
   Genes: k141_93_34
   MetaNetX MNXR143241

8. Murein D,D-carboxypeptidase (murein5p5p) (periplasm) (MDDCP3pp), EC 3.4.16.4
   H2O + Two linked disacharide pentapeptide murein units (uncrosslinked, middle of chain) -> D-Alanine + Two linked disacharide pentapeptide and tetrapeptide murein units (uncrosslinked, middle of chain)  (periplasm)
   Genes: k141_121_204
   MetaNetX MNXR101431

9. Murein D,D-carboxypeptidase (murein5p4p) (periplasm) (MDDCP4pp), EC 3.4.16.4
   H2O + Two linked disacharide pentapeptide and tetrapeptide murein units (uncrosslinked, middle of chain) -> D-Alanine + Two linked disacharide tetrapeptide murein units (uncrosslinked, middle of chain)  (periplasm)
   Genes: k141_121_204
   MetaNetX MNXR143208

10. Murein L,D-carboxypeptidase (murein4p4p) (periplasm) (MLDCP1Bpp), EC 3.4.17.13
   H2O + Two linked disacharide tetrapeptide murein units (uncrosslinked, middle of chain) -> D-Alanine + Two linked disacharide tetrapeptide and tripeptide murein units (uncrosslinked, middle of chain)  (periplasm)
   Genes: k141_93_34
   MetaNetX MNXR143238

11. Murein L,D-carboxypeptidase (murein4p3p) (periplasm) (MLDCP2Bpp), EC 3.4.17.13
   H2O + Two linked disacharide tetrapeptide and tripeptide murein units (uncrosslinked, middle of chain) -> D-Alanine + Two linked disacharide tripeptide murein units (uncrosslinked, middle of chain)  (periplasm)
   Genes: k141_93_34
   MetaNetX MNXR143240

12. Murein L,D-carboxypeptidase (murein5p5p) (periplasm) (MLDCP2App), EC 3.4.17.13
   H2O + Two linked disacharide pentapeptide murein units (uncrosslinked, middle of chain) -> D-Alanyl-D-alanine + Two linked disacharide pentapeptide and tripeptide murein units (uncrosslinked, middle of chain)  (periplasm)
   Genes: k141_93_34
   MetaNetX MNXR143239

13. Murein D,D-carboxypeptidase (murein5p3p) (periplasm) (MDDCP5pp), EC 3.4.16.4
   H2O + Two linked disacharide pentapeptide and tripeptide murein units (uncrosslinked, middle of chain) -> D-Alanine + Two linked disacharide tetrapeptide and tripeptide murein units (uncrosslinked, middle of chain)  (periplasm)
   Genes: k141_121_204
   MetaNetX MNXR143209

14. Murein polymerizing transglycosylase 2 (three linked units) (MPTG2)
   Two linked disacharide pentapeptide murein units (uncrosslinked, middle of chain) [periplasm] + Undecaprenyl-diphospho-N-acetylmuramoyl-(N-acetylglucosamine)-L-ala-D-glu-meso-2,6-diaminopimeloyl-D-ala-D-ala [cytosol] -> H+ [cytosol] + Three linked disacharide pentapeptide murein units (uncrosslinked, middle of chain) [periplasm] + Undecaprenyl diphosphate [cytosol]
   Genes: k141_113_324 or k141_117_241 or k141_121_68 or k141_124_107 or k141_31_101 or (k141_113_324 and k141_124_107) or (k141_117_241 and k141_124_107) or (k141_124_107 and k141_31_101)
   MetaNetX MNXR143250

15. Murein crosslinking transpeptidase 1A:(A2pm->D-ala) (periplasm) (MCTP2App)
   Three linked disacharide pentapeptide murein units (uncrosslinked, middle of chain) -> 2 D-Alanine + Three disacharide linked murein units (pentapeptide crosslinked tetrapeptide (A2pm->D-ala) tetrapeptide corsslinked tetrapeptide (A2pm->D-ala)) (middle of chain)  (periplasm)
   Genes: k141_113_324 or k141_117_241 or k141_124_111 or k141_76_1
   MetaNetX MNXR143205

16. Murein D,D-carboxypeptidase (murein5px4px4p) (periplasm) (MDDCP2pp), EC 3.4.16.4
   H2O + Three disacharide linked murein units (pentapeptide crosslinked tetrapeptide (A2pm->D-ala) tetrapeptide corsslinked tetrapeptide (A2pm->D-ala)) (middle of chain) -> D-Alanine + Three disacharide linked murein units (tetrapeptide crosslinked tetrapeptide (A2pm->D-ala) & tetrapeptide corsslinked tetrapeptide (A2pm->D-ala)) (middle of chain)  (periplasm)
   Genes: k141_121_204
   MetaNetX MNXR143207

Genes: k141_113_324, k141_117_241, k141_124_111, k141_76_1, k141_93_34, k141_121_204, k141_124_107, k141_31_101, k141_121_68